Triacylglycerol Degradation TG(20:0/20:1(13Z)/20:1(11Z)) (SMP0013589, PW014453)

Organism: Arabidopsis thaliana
Category: Metabolite Pathway / Metabolic

Summary:
In higher plants, the primary seed storage reserve is triacylglycerol rather than carbohydrates. Thus, triacylglycerol degradation is an important pathway from which plants obtain energy for growth. First, triacylglycerol lipase, an enzyme localized to the oil body (storage vacuole) membrane, catalyzes the conversion of a triglyceride into a 1,2-diglyceride. Second, the predicted enzyme diglyceride lipase (coloured orange in the image) is theorized to catalyze the conversion of a 1,2-diglyceride iinto a 2-acylglycerol. Third, a 2-acylglycerol is spontaneously converted into a 1-monoglyceride. Fourth, acylhydrolase catalyzes the conversion of a 1-monoglyceride into glycerol. Fifth, glycerol kinase catalyzes the conversion of glycerol into glycerol 3-phosphate. Sixth, glycerol-3-phosphate dehydrogenase (coloured dark green in the image), localized to the mitochondrial inner membrane, catalyzes the conversion of glycerol 3-phosphate into glycerone phosphate.

Proteins:
glycerol kinase (NHO1, Q9M8L4); acylhydrolase (DSEL, O49523); glycerol 3-phosphate transporter (?, Z0Z000); glycerol-3-phosphate dehydrogenase (SDP6, Q9SS48); diglyceride lipase (?, Z0Z000); triacylglycerol lipase (SDP1, Q9LZA6)

Metabolites:
11Z-Eicosenoic acid; Adenosine diphosphate; Adenosine triphosphate; Arachidic acid; DG(20:0/20:1(13Z)/0:0); Glycerol; Glycerol 3-phosphate; Glycerone phosphate; Hydrogen Ion; MG(0:0/20:1(13Z)/0:0); MG(20:1(13Z)/0:0/0:0); Paullinic acid; TG(20:0/20:1(13Z)/20:1(11Z)); Water; an electron-transfer quinone; electron-transfer quinol

Steps:
1. TG(20:0/20:1(13Z)/20:1(11Z)) + Water => Hydrogen Ion + 11Z-Eicosenoic acid + DG(20:0/20:1(13Z)/0:0); catalyst: triacylglycerol lipase (SDP1); EC 3.1.1.3
2. Water + DG(20:0/20:1(13Z)/0:0) => Arachidic acid + Hydrogen Ion + MG(0:0/20:1(13Z)/0:0); catalyst: diglyceride lipase (?); EC 3.1.1.34/3.1.1.79
3. MG(0:0/20:1(13Z)/0:0) => MG(20:1(13Z)/0:0/0:0); spontaneous
4. Water + MG(20:1(13Z)/0:0/0:0) => Glycerol + Paullinic acid + Hydrogen Ion; catalyst: acylhydrolase (DSEL); EC 3.1.1.23
5. Glycerol + Adenosine triphosphate <=> Adenosine diphosphate + Hydrogen Ion + Glycerol 3-phosphate; catalyst: glycerol kinase (NHO1); EC 2.7.1.30
6. Transport: Glycerol 3-phosphate [Cytosol] => Glycerol 3-phosphate [Mitochondrial Inner Membrane]; transporter: glycerol 3-phosphate transporter (?)
7. Glycerol 3-phosphate + an electron-transfer quinone => Glycerone phosphate + electron-transfer quinol; catalyst: glycerol-3-phosphate dehydrogenase (SDP6); EC 1.1.5.3

Linked pathways:
diacylglycerol and triacylglycerol biosynthesis via TG(20:0/20:1(13Z)/20:1(11Z))

References:
PMID 22303259, PMID 21477884, PMID 14756771, PMID 12586344, PMID 11130712, PMID 27862469, PMID 11130713